Path2Models BMID000000140704: Steroid hormone biosynthesis
Organism: Mycobacterium sp. (strain MCS)
6 reactions and 4 genes.
The model assigns no subsystems; reactions are grouped by the KEGG pathway of their KEGG reaction, so a group may be only a fragment of its pathway. Arrows are two-way because the pipeline did not curate directions.

1. 17alpha-Hydroxypregnenolone:NAD+ 3-oxidoreductase, EC 1.1.1.145, 5.3.3.1
   H(+) + NADH(2-) + 17alpha-hydroxyprogesterone <-> 17alpha-hydroxypregnenolone + NAD(+)  (intracellular)
   Genes: Mmcs_4139

2. 3beta-Hydroxyandrost-5-en-17-one:NAD+ 3-oxidoreductase/delta5-delta-4 isomerase, EC 1.1.1.145, 5.3.3.1
   H(+) + NADH(2-) + androstenedione <-> dehydroepiandrosterone + NAD(+)  (intracellular)
   Genes: Mmcs_4139

3. Pregnenolone:NAD+ 3-oxidoreductase, EC 1.1.1.145, 1.1.1.51, 5.3.3.1
   H(+) + NADH(2-) + progesterone <-> pregnenolone + NAD(+)  (intracellular)
   Genes: Mmcs_4139 or MetaCyc_GHQ8_4151_MONOMER

4. Pregnanediol:NAD+ oxidoreductase, EC 1.1.1.53
   H(+) + NADH(2-) + 3beta-hydroxy-5beta-pregnan-20-one <-> Pregnanediol + NAD(+)  (intracellular)
   Genes: Mmcs_2711

5. Testosterone:NADP+ 17-oxidoreductase, EC 1.1.1.239, 1.1.1.51, 1.1.1.62, 1.1.1.63, 1.1.1.64
   H(+) + androstenedione + NADPH <-> testosterone + NADP(+)  (intracellular)
   Genes: MetaCyc_GHQ8_4151_MONOMER

6. Androsterone:NADP+ oxidoreductase, EC 1.1.1.209, 1.1.1.213, 1.1.1.50
   H(+) + 5alpha-androstane-3,17-dione + NADPH <-> NADP(+) + androsterone  (intracellular)
   Genes: MetaCyc_GHQ8_3819_MONOMER

Genes: Mmcs_4139, MetaCyc_GHQ8_4151_MONOMER, Mmcs_2711, MetaCyc_GHQ8_3819_MONOMER